One subsystem of SRR9220271.asm1 (Gibbons-Lab/2021_microbiome_course_data), a genome-scale metabolic model of an organism or community that the file does not name: 6 reactions and 6 genes.
The model file names no subsystems; reactions are grouped by the subsystem or pathway that their identifiers have in BiGG, VMH, KEGG or MetaCyc, so a group may be only a fragment of its pathway.

1. 2-dehydro-3-deoxy-phosphogluconate aldolase, EC 4.1.3.16, 4.1.3.42
   4 Hydroxy 2 oxoglutarate <-> Glyoxylate + Pyruvate  (cytosol)

2. Glyoxylate oxidase
   Glyoxylate + H2O + NAD+ -> 2 H+ + NADH + Oxalate  (cytosol)
   Genes: k141_14_121 or k141_42_96 or k141_53_123

3. Glyoxylate dehydrogenase, EC 1.2.3.5
   Glyoxylate + H2O + O2 -> Hydrogen peroxide + H+ + Oxalate  (cytosol)
   Genes: k141_55_74

4. Serine-glyoxilate aminotransferase, EC 2.6.1.45
   Glyoxylate + L-Serine <-> Glycine + Hydroxypyruvate  (cytosol)

5. (3R)-3-Hydroxybutanoyl-CoA hydro-lyase, EC 4.2.1.55
   (R)-3-Hydroxybutyryl-CoA <-> Crotonoyl-CoA + H2O  (cytosol)
   Genes: k141_24_25

6. Tartronate semialdehyde reductase (NADP)
   2-Hydroxy-3-oxopropanoate + H+ + NADPH -> (R)-Glycerate + NADP+  (cytosol)
   Genes: k141_27_149

Subsystem: Glyoxylate and dicarboxylate metabolism